iECO103_1326 (pascalaldo/bigg_models_data): Alternate Carbon Metabolism
Organism: an organism or community that the file does not name
198 reactions and 177 genes.
The model file names no subsystems; reactions are grouped by the subsystem or pathway that their identifiers have in BiGG, VMH, KEGG or MetaCyc, so a group may be only a fragment of its pathway.

reaction | equation | compartment | EC | gene rule | PMID
3-hydroxycinnamate hydroxylase | 3-hydroxycinnamic acid + H+ + Nicotinamide adenine dinucleotide - reduced + O2 → 2,3-dihydroxicinnamic acid + H2O + Nicotinamide adenine dinucleotide | cytosol | 1.14.13.127 | ECO103_0329 | -
2,3-dihydroxycinnamate 1,2-dioxygenase | 2,3-dihydroxicinnamic acid + O2 → H+ + 2-hydroxy-6-ketononatrienedioate | cytosol | 1.13.11.16 | ECO103_0330 | -
2-hydroxy-6-ketononotrienedioate hydrolase | H2O + 2-hydroxy-6-ketononatrienedioate → Fumarate + H+ + 2-Oxopent-4-enoate | cytosol | 3.7.1.14 | ECO103_0331 | -
2-oxopent-4-enoate hydratase | H2O + 2-Oxopent-4-enoate → 4-Hydroxy-2-oxopentanoate | cytosol | 4.2.1.80 | ECO103_0332 | -
4-hydroxy-2-oxopentanoate aldolase | 4-Hydroxy-2-oxopentanoate → Acetaldehyde + Pyruvate | cytosol | 4.1.2, 4.1.2.n4, 4.1.3.39 | ECO103_0334 | -
aldehyde dehydrogenase (acetaldehyde, NAD) | Acetaldehyde + H2O + Nicotinamide adenine dinucleotide → Acetate + 2 H+ + Nicotinamide adenine dinucleotide - reduced | cytosol | 1.2.1.3, 1.2.1.5 | ECO103_1464 | -
aldehyde dehydrogenase (acetaldehyde, NADP) | Acetaldehyde + H2O + Nicotinamide adenine dinucleotide phosphate → Acetate + 2 H+ + Nicotinamide adenine dinucleotide phosphate - reduced | cytosol | 1.2.1.-, 1.2.1.4, 1.2.1.5 | ECO103_4646 | -
2-dehydro-3-deoxy-6-phosphogalactonate aldolase | 2-Dehydro-3-deoxy-D-galactonate 6-phosphate ⇌ Glyceraldehyde 3-phosphate + Pyruvate | cytosol | 4.1.2.21, 4.1.2.55 | ECO103_4465 | -
Tagatose-bisphosphate aldolase | D-Tagatose 1,6-biphosphate ⇌ Dihydroxyacetone phosphate + Glyceraldehyde 3-phosphate | cytosol | 4.1.2.40 | ECO103_3877 and ECO103_3884 | -
L-fuculose 1-phosphate aldolase | L-Fuculose 1-phosphate ⇌ Dihydroxyacetone phosphate + L-Lactaldehyde | cytosol | 4.1.2.17 | ECO103_3276 or ECO103_3343 | -
glycerol-3-phosphate dehydrogenase (NADP) | Glycerol 3-phosphate + Nicotinamide adenine dinucleotide phosphate ⇌ Dihydroxyacetone phosphate + H+ + Nicotinamide adenine dinucleotide phosphate - reduced | cytosol | 1.1.1.94 | ECO103_4571 | -
Rhamnulose-1-phosphate aldolase | L-Rhamnulose 1-phosphate ⇌ Dihydroxyacetone phosphate + L-Lactaldehyde | cytosol | 4.1.2.19 | ECO103_4625 | -
lactaldehyde dehydrogenase | H2O + L-Lactaldehyde + Nicotinamide adenine dinucleotide → 2 H+ + L-Lactate + Nicotinamide adenine dinucleotide - reduced | cytosol | 1.2.1.22 | ECO103_1547 | -
lacaldehyde reductase (S-propane-1,2-diol forming) | H+ + L-Lactaldehyde + Nicotinamide adenine dinucleotide - reduced ⇌ (S)-Propane-1,2-diol + Nicotinamide adenine dinucleotide | cytosol | 1.1.1.77 | ECO103_3342 | -
methylisocitrate lyase | methylisocitrate ⇌ Pyruvate + Succinate | cytosol | 4.1.3.30 | ECO103_0314 | -
Propanoyl-CoA: succinate CoA-transferase | Propanoyl-CoA + Succinate → Propionate (n-C3:0) + Succinyl-CoA | cytosol | 2.8.3.1 | scpC | -
acetate-CoA ligase (ADP-forming) | ATP + Coenzyme A + Propionate (n-C3:0) → ADP + Phosphate + Propanoyl-CoA | cytosol | 6.2.1.13 | ECO103_4820 | -
2-methylcitrate synthase | H2O + Oxaloacetate + Propanoyl-CoA → 2-Methylcitrate + Coenzyme A + H+ | cytosol | 2.3.3.5 | ECO103_0315 | -
2-methylcitrate dehydratase | 2-Methylcitrate → cis-2-Methylaconitate + H2O | cytosol | 4.2.1.79 | ECO103_0316 | -
2-methylisocitrate dehydratase | cis-2-Methylaconitate + H2O ⇌ methylisocitrate | cytosol | 4.2.1.99 | ECO103_0118 | -
Phosphate acetyltransferase | Phosphate + Propanoyl-CoA → Coenzyme A + Propanoyl phosphate | cytosol | 2.3.1.222, 2.3.1.8 | ECO103_2761 | -
Propionate kinase | ADP + Propanoyl phosphate ⇌ ATP + Propionate (n-C3:0) | cytosol | 2.7.2.15 | ECO103_3862 | -
Methylmalonyl-CoA mutase | Succinyl-CoA → (S)-Methylmalonyl-CoA | cytosol | - | ECO103_3491 | -
Methylmalonyl-CoA decarboxylase | H+ + (S)-Methylmalonyl-CoA → CO2 + Propanoyl-CoA | cytosol | 4.1.1.41, 4.1.1.9 | ECO103_3493 | -
Methylmalonyl CoA mutase | Succinyl-CoA → R Methylmalonyl CoA | cytosol | 5.4.99.2 | ECO103_3491 | -
3-(3-hydroxy-phenyl)propionate hydroxylase | 3-(3-hydroxy-phenyl)propionate + H+ + Nicotinamide adenine dinucleotide - reduced + O2 → 3-(2,3-Dihydroxyphenyl)propanoate + H2O + Nicotinamide adenine dinucleotide | cytosol | 1.14.13.127 | ECO103_0329 | -
2,3-dihydroxypheylpropionate 1,2-dioxygenase | 3-(2,3-Dihydroxyphenyl)propanoate + O2 → H+ + 2-Hydroxy-6-oxonona-2,4-diene-1,9-dioate | cytosol | 1.13.11.16 | ECO103_0330 | -
2-hydroxy-6-ketonona-2,4-dienedioic acid hydrolase | H2O + 2-Hydroxy-6-oxonona-2,4-diene-1,9-dioate → H+ + 2-Oxopent-4-enoate + Succinate | cytosol | 3.7.1.14 | ECO103_0331 | -
arabinose-5-phosphate isomerase | D-Ribulose 5-phosphate ⇌ D-Arabinose 5-phosphate | cytosol | 5.3.1.13 | ECO103_3944 or ECO103_3243 | -
alpha-amylase | 1,4-alpha-D-glucan → Maltohexaose | cytosol | - | ECO103_2183 | -
Amylomaltase (maltohexaose) | Maltose + Maltohexaose → D-Glucose + Maltoheptaose | cytosol | 2.4.1.25 | ECO103_4134 | -
D-glucose O-acetyltransferase | Acetyl-CoA + D-Glucose ⇌ 6-Acetyl-D-glucose + Coenzyme A | cytosol | 2.3.1.79 | ECO103_0435 | -
xylose isomerase | D-Glucose ⇌ D-Fructose | cytosol | 5.3.1.5 | ECO103_4669 | -
hexokinase (D-fructose:ATP) | ATP + D-Fructose → ADP + D-Fructose 6-phosphate + H+ | cytosol | 2.7.1.1, 2.7.1.4 | ECO103_0369 | -
Allulose 6-phosphate epimerase | Allulose 6-phosphate ⇌ D-Fructose 6-phosphate | cytosol | 5.1.3, 5.1.3.- | ECO103_4837 | -
D-fructose 6-phosphate phosphatase | D-Fructose 6-phosphate + H2O → D-Fructose + Phosphate | cytosol | - | ECO103_0866 | -
mannitol-1-phosphate 5-dehydrogenase | D-Mannitol 1-phosphate + Nicotinamide adenine dinucleotide ⇌ D-Fructose 6-phosphate + H+ + Nicotinamide adenine dinucleotide - reduced | cytosol | 1.1.1.17 | ECO103_4582 | -
mannose-6-phosphate isomerase | D-Mannose 6-phosphate ⇌ D-Fructose 6-phosphate | cytosol | 5.3.1.8 | ECO103_1753 | -
sorbitol-6-phosphate dehydrogenase | Nicotinamide adenine dinucleotide + D-Sorbitol 6-phosphate ⇌ D-Fructose 6-phosphate + H+ + Nicotinamide adenine dinucleotide - reduced | cytosol | 1.1.1.140 | ECO103_3240 | -
Maltodextrin glucosidase (maltoheptaose) | H2O + Maltoheptaose → D-Glucose + Maltohexaose | cytosol | 3.2.1.20 | ECO103_0377 | -
Maltodextrin glucosidase (maltohexaose) | H2O + Maltohexaose → D-Glucose + Maltopentaose | cytosol | 3.2.1.20 | ECO103_0377 | -
Amylomaltase (maltopentaose) | Maltose + Maltopentaose → D-Glucose + Maltohexaose | cytosol | 2.4.1.25 | ECO103_4134 | -
Maltodextrin phosphorylase (maltohexaose) | Maltohexaose + Phosphate ⇌ D-Glucose 1-phosphate + Maltopentaose | cytosol | 2.4.1.1 | ECO103_4135 | -
Maltodextrin phosphorylase (maltopentaose) | Maltopentaose + Phosphate ⇌ D-Glucose 1-phosphate + Maltotetraose | cytosol | 2.4.1.1 | ECO103_4135 | -
Maltodextrin phosphorylase (maltoheptaose) | Maltoheptaose + Phosphate ⇌ D-Glucose 1-phosphate + Maltohexaose | cytosol | 2.4.1.1 | ECO103_4135 | -
phosphoglucomutase | D-Glucose 1-phosphate ⇌ D-Glucose 6-phosphate | cytosol | 5.4.2.2, 5.4.2.5, 5.4.2.8 | ECO103_3230 or ECO103_0685 | -
Fructoselysine phosphate deglycase | fructoselysine Phosphate + H2O ⇌ D-Glucose 6-phosphate + L-Lysine | cytosol | - | ECO103_4090 | -
alpha,alpha-trehalose-phosphate synthase (UDP-forming) | D-Glucose 6-phosphate + UDPglucose → H+ + alpha,alpha'-Trehalose 6-phosphate + UDP | cytosol | 2.4.1.15 | ECO103_2156 | -
trehalose-6-phosphate hydrolase | H2O + alpha,alpha'-Trehalose 6-phosphate → D-Glucose 6-phosphate + D-Glucose | cytosol | 3.2.1.122, 3.2.1.93 | ECO103_5035 | -
trehalose-phosphatase | H2O + alpha,alpha'-Trehalose 6-phosphate → Phosphate + Trehalose | cytosol | 3.1.3.12 | ECO103_2157 | -
alpha,alpha-trehalase | H2O + Trehalose → 2 D-Glucose | cytosol | 3.2.1.28 | ECO103_4247 | -
UDPglucose--hexose-1-phosphate uridylyltransferase | alpha-D-Galactose 1-phosphate + UDPglucose ⇌ D-Glucose 1-phosphate + UDPgalactose | cytosol | 2.7.7.12 | ECO103_0746 | -
UDPglucose 4-epimerase | UDPglucose ⇌ UDPgalactose | cytosol | 5.1.3.2 | ECO103_0747 | -
Amylomaltase (maltotetraose) | Maltose + Maltotetraose → D-Glucose + Maltopentaose | cytosol | 2.4.1.25 | ECO103_4134 | -
Maltodextrin glucosidase (maltopentaose) | H2O + Maltopentaose → D-Glucose + Maltotetraose | cytosol | 3.2.1.20, 3.2.1.74 | ECO103_0377 | -
Maltodextrin glucosidase (maltotetraose) | H2O + Maltotetraose → D-Glucose + Maltotriose | cytosol | - | ECO103_0377 | -
Amylomaltase (maltotriose) | Maltose + Maltotriose → D-Glucose + Maltotetraose | cytosol | 2.4.1.25 | ECO103_4134 | -
Maltodextrin glucosidase (maltotriose) | H2O + Maltotriose → D-Glucose + Maltose | cytosol | 3.2.1.20 | ECO103_0377 | -
maltose O-acetyltransferase | Acetyl-CoA + Maltose ⇌ Acetyl-maltose + Coenzyme A | cytosol | 2.3.1.79 | ECO103_0435 | -
alpha-amylase (periplasm) | 1,4-alpha-D-glucan → Maltohexaose | periplasm | - | ECO103_4663 | -
Arbutin 6-phosphate glucohydrolase | Arbutin 6-phosphate + H2O → D-Glucose 6-phosphate + Hydroquinone | cytosol | 3.2.1.86 | ECO103_3477 | -
N-acetylmuramate 6-phosphate hydrolase | N-acetylmuramate 6-phosphate + H2O → N-Acetyl-D-glucosamine 6-phosphate + D-Lactate | cytosol | 4.2.1.126 | ECO103_2946 | -
N-acetylglucosamine-6-phosphate deacetylase | N-Acetyl-D-glucosamine 6-phosphate + H2O → Acetate + D-Glucosamine 6-phosphate | cytosol | 3.5.1.25 | ECO103_0673 | -
glucosamine-6-phosphate deaminase | D-Glucosamine 6-phosphate + H2O → D-Fructose 6-phosphate + Ammonium | cytosol | 3.5.99.6 | ECO103_0674 | -
N-acetylmannosamine 6-phosphate epimerase | N-Acetyl-D-mannosamine 6-phosphate ⇌ N-Acetyl-D-glucosamine 6-phosphate | cytosol | 5.1.3.9 | ECO103_3964 | -
N-Acetylneuraminate lyase | N-Acetylneuraminate → N-Acetyl-D-mannosamine + Pyruvate | cytosol | 4.1.3.3 | ECO103_3966 | -
N-acetyl-D-mannosamine kinase | N-Acetyl-D-mannosamine + ATP → N-Acetyl-D-mannosamine 6-phosphate + ADP + H+ | cytosol | 2.7.1.60 | ECO103_3963 | -
adenosine hydrolase | Adenosine + H2O → Adenine + D-Ribose | cytosol | 3.2.2.1, 3.2.2.7, 3.2.2.8 | ECO103_0031 | -
ribokinase | ATP + D-Ribose → ADP + H+ + alpha-D-Ribose 5-phosphate | cytosol | 2.7.1.15 | ECO103_4405 | -
phosphopentomutase | alpha-D-Ribose 1-phosphate ⇌ alpha-D-Ribose 5-phosphate | cytosol | 5.4.2, 5.4.2.2, 5.4.2.7 | ECO103_4098 or ECO103_5244 | -
ribose 5-phosphate phosphatase | H2O + alpha-D-Ribose 5-phosphate → Phosphate + D-Ribose | cytosol | - | ECO103_0866 | -
alcohol dehydrogenase (glycerol) | D-Glyceraldehyde + H+ + Nicotinamide adenine dinucleotide - reduced ⇌ Glycerol + Nicotinamide adenine dinucleotide | cytosol | 1.1.1.21, 1.1.1.72 | ECO103_0338 | -
Glycerol dehydrogenase | Glycerol + Nicotinamide adenine dinucleotide → Dihydroxyacetone + H+ + Nicotinamide adenine dinucleotide - reduced | cytosol | 1.1.1.6 | ECO103_4702 | -
Dihydroxyacetone phosphotransferase | Dihydroxyacetone + Phosphoenolpyruvate → Dihydroxyacetone phosphate + Pyruvate | cytosol | 2.7.1.121 | ECO103_1302 and ECO103_1301 and ECO103_1300 and ECO103_2934 and ECO103_2935 | -
glycerol kinase | ATP + Glycerol → ADP + Glycerol 3-phosphate + H+ | cytosol | 2.7.1.30 | ECO103_4602 | -
glycerol-3-phosphatase | Glycerol 3-phosphate + H2O → Glycerol + Phosphate | cytosol | 3.1.3.2, 3.1.3.21 | ECO103_0866 | -
aldehyde dehydrogenase (phenylacetaldehyde, NAD) | H2O + Nicotinamide adenine dinucleotide + Phenylacetaldehyde ⇌ 2 H+ + Nicotinamide adenine dinucleotide - reduced + Phenylacetic acid | cytosol | 1.2.1.39, 1.2.1.5 | ECO103_1522 | -
phenylacetate-CoA ligase | ATP + Coenzyme A + Phenylacetic acid → AMP + Phenylacetyl-CoA + Diphosphate | cytosol | 6.2.1.30 | ECO103_1535 | -
ring 1,2-phenylacetyl-CoA epoxidase (NADPH) | H+ + Nicotinamide adenine dinucleotide phosphate - reduced + O2 + Phenylacetyl-CoA → H2O + Nicotinamide adenine dinucleotide phosphate + Ring 1,2-epoxyphenylacetyl-CoA | cytosol | - | ECO103_1525 and ECO103_1526 and ECO103_1527 and ECO103_1528 and ECO103_1529 | -
ring 1,2-epoxyphenylacetyl-CoA isomerase (oxepin-CoA forming) | Ring 1,2-epoxyphenylacetyl-CoA ⇌ 2-oxepin-2(3H)-ylideneacetyl-CoA | cytosol | - | ECO103_1531 | -
oxepin-CoA hydrolase/ 3-oxo-5,6-dehydrosuberyl-CoA semialdehyde dehydrogenase (NADP+) | 2-oxepin-2(3H)-ylideneacetyl-CoA + 2 H2O + Nicotinamide adenine dinucleotide phosphate → 3-oxo-5,6-dehydrosuberyl-CoA + 2 H+ + Nicotinamide adenine dinucleotide phosphate - reduced | cytosol | - | ECO103_1524 | -
3-oxo-5,6-dehydrosuberyl-CoA thiolase | 3-oxo-5,6-dehydrosuberyl-CoA + Coenzyme A → 2,3-dehydroadipyl-CoA + Acetyl-CoA | cytosol | 2.3.1.223 | ECO103_1531 and ECO103_1534 | -
2,3-dehydroadipyl-CoA hydratase | 2,3-dehydroadipyl-CoA + H2O ⇌ (3S)-3-Hydroxyadipyl-CoA | cytosol | 4.2.1.17 | ECO103_1530 | -
3-hydroxyadipyl-CoA dehydrogenase (NAD+) | (3S)-3-Hydroxyadipyl-CoA + Nicotinamide adenine dinucleotide ⇌ H+ + Nicotinamide adenine dinucleotide - reduced + 3-Oxoadipyl-CoA | cytosol | 1.1.1.157, 1.1.1.35 | ECO103_1532 | -
aldehyde dehydrogenase (propanal, NADP) | H2O + Nicotinamide adenine dinucleotide phosphate + Propanal → 2 H+ + Nicotinamide adenine dinucleotide phosphate - reduced + Propionate (n-C3:0) | cytosol | - | ECO103_4646 | -
aldehyde dehydrogenase (butanal, NAD) | Butanal + H2O + Nicotinamide adenine dinucleotide → Butyrate (n-C4:0) + 2 H+ + Nicotinamide adenine dinucleotide - reduced | cytosol | - | - | -
Allose kinase | D-Allose + ATP → ADP + D-Allose 6-phosphate + H+ | cytosol | 2.7.1.55 | ECO103_4836 | -
Allose 6-phosphate isomerase | D-Allose 6-phosphate ⇌ Allulose 6-phosphate | cytosol | 5.3.1.6 | ECO103_4843 | -
allantoate amidohydrolase | Allantoate + 2 H2O + 2 H+ → CO2 + 2 Ammonium + (-)-Ureidoglycolate | cytosol | 3.5.3.9 | ECO103_0488 | -
ureidoglycolate dehydrogenase | Nicotinamide adenine dinucleotide + (-)-Ureidoglycolate → H+ + Nicotinamide adenine dinucleotide - reduced + Oxalureate | cytosol | 1.1.1.154, 1.1.1.350 | ECO103_0489 | -
altronate hydrolase | D-Altronate → 2-Dehydro-3-deoxy-D-gluconate + H2O | cytosol | 4.2.1.7 | ECO103_3836 | -
2-dehydro-3-deoxygluconokinase | 2-Dehydro-3-deoxy-D-gluconate + ATP → 2-Dehydro-3-deoxy-D-gluconate 6-phosphate + ADP + H+ | cytosol | 2.7.1.178, 2.7.1.45 | ECO103_4254 | -
L-arabinose isomerase | L-Arabinose ⇌ L-Ribulose | cytosol | 5.3.1.4, 5.3.1.5 | ECO103_0063 | -
L-ribulokinase (L-ribulose) | ATP + L-Ribulose → ADP + H+ + L-Ribulose 5-phosphate | cytosol | 2.7.1.16 | ECO103_0064 | -
L-ribulose-phosphate 4-epimerase | L-Ribulose 5-phosphate ⇌ D-Xylulose 5-phosphate | cytosol | 5.1.3.4 | ECO103_4991 or ECO103_4651 or ECO103_0062 | -
L-ascorbate 6-phosphate lactonase | L-ascorbate-6-phosphate + H2O → 3-keto-L-gulonate-6-phosphate + H+ | cytosol | 3.1.1, 3.1.1.- | ECO103_4985 | -
3-keto-L-gulonate 6-phosphate decarboxylase | 3-keto-L-gulonate-6-phosphate + H+ → CO2 + L-Xylulose 5-phosphate | cytosol | 4.1.1.85 | ECO103_4989 or ECO103_4653 | -
L-xylulose 5-phosphate 3-epimerase | L-Xylulose 5-phosphate → L-Ribulose 5-phosphate | cytosol | 5.-.-.-, 5.1.3.22 | ECO103_4990 | -
Cinnamate dioxygenase | trans-Cinnamate + H+ + Nicotinamide adenine dinucleotide - reduced + O2 → cis-3-(3-carboxyethenyl)-3,5-cyclohexadiene-1,2-diol + Nicotinamide adenine dinucleotide | cytosol | 1.14.12.19 | ECO103_3055 and hcaF and ECO103_3060 and ECO103_3062 | -
2,3-dihydroxycinnamate dehydrogenase | cis-3-(3-carboxyethenyl)-3,5-cyclohexadiene-1,2-diol + Nicotinamide adenine dinucleotide → 2,3-dihydroxicinnamic acid + H+ + Nicotinamide adenine dinucleotide - reduced | cytosol | 1.3.1.87 | ECO103_3061 | -
Cytidine hydrolase | Cytidine + H2O → Cytosine + D-Ribose | cytosol | 3.2.2.3, 3.2.2.8 | ECO103_2637 or ECO103_0658 or ECO103_0031 | -
2,3-diaminopropionate amonnia lyase | 2,3-diaminopropionate + H2O → 2 Ammonium + Pyruvate | cytosol | 4.3.1.15 | ECO103_3446 | -
diacetylchitobiose-6-phosphate hydrolase | diacetylchitobiose-6-phosphate + H2O → N-Acetyl-D-glucosamine 6-phosphate + N-Acetyl-D-glucosamine | cytosol | - | ECO103_1927 | -
dihydropteridine reductase | 6,7-Dihydropteridine + 3 H+ + Nicotinamide adenine dinucleotide phosphate - reduced → Nicotinamide adenine dinucleotide phosphate + 5,6,7,8-tetrahydropteridine | cytosol | 1.5.1.34 | ECO103_0583 | - Closed in the default model.
dihydropteridine reductase (NADH) | 6,7-Dihydropteridine + 3 H+ + Nicotinamide adenine dinucleotide - reduced → Nicotinamide adenine dinucleotide + 5,6,7,8-tetrahydropteridine | cytosol | 1.5.1.34 | ECO103_0583 | - Closed in the default model.
2,5-diketo-D-gluconate reductase | 2,5-diketo-D-gluconate + H+ + Nicotinamide adenine dinucleotide phosphate - reduced → 2-Dehydro-L-gulonate + Nicotinamide adenine dinucleotide phosphate | cytosol | - | ECO103_0201 or ECO103_3694 | -
2-Dehydro-L-gulonate reductase to gluconate (NADH) | 2-Dehydro-L-gulonate + H+ + Nicotinamide adenine dinucleotide - reduced → D-Gluconate + Nicotinamide adenine dinucleotide | cytosol | - | ECO103_4681 | -
gluconokinase | ATP + D-Gluconate → 6-Phospho-D-gluconate + ADP + H+ | cytosol | 2.7.1.12 | ECO103_4159 | -
2-Dehydro-L-gulonate reductase to gluconate (NADPH) | 2-Dehydro-L-gulonate + H+ + Nicotinamide adenine dinucleotide phosphate - reduced → D-Gluconate + Nicotinamide adenine dinucleotide phosphate | cytosol | - | ECO103_4681 | -
2-dehydro-L-gulonate reductase (NADH) | 2-Dehydro-L-gulonate + H+ + Nicotinamide adenine dinucleotide - reduced → L-Idonate + Nicotinamide adenine dinucleotide | cytosol | - | ECO103_4681 | -
2-dehydro-L-gulonate reductase (NADPH) | 2-Dehydro-L-gulonate + H+ + Nicotinamide adenine dinucleotide phosphate - reduced → L-Idonate + Nicotinamide adenine dinucleotide phosphate | cytosol | - | ECO103_4681 | -
2,5-diketo-D-gluconate reductase (NADH) | 2,5-diketo-D-gluconate + H+ + Nicotinamide adenine dinucleotide - reduced → 5-Dehydro-D-gluconate + Nicotinamide adenine dinucleotide | cytosol | - | ECO103_4681 | -
2,5-diketo-D-gluconate reductase (NADPH) | 2,5-diketo-D-gluconate + H+ + Nicotinamide adenine dinucleotide phosphate - reduced → 5-Dehydro-D-gluconate + Nicotinamide adenine dinucleotide phosphate | cytosol | 1.1.1, 1.1.1.215 | ECO103_4681 | -
2,3 dioxo-L-gulonate reductase | 2,3-Dioxo-L-gulonate + H+ + Nicotinamide adenine dinucleotide - reduced → 3-Dehydro-L-gulonate + Nicotinamide adenine dinucleotide | cytosol | 1.1.1.130 | ECO103_4659 | -
3-keto-L-gulonate kinase | 3-Dehydro-L-gulonate + ATP → 3-keto-L-gulonate-6-phosphate + ADP + H+ | cytosol | 2.7.1.53 | ECO103_4654 | -
D(-)-tartrate dehydratase | D-tartrate → H2O + Oxaloacetate | cytosol | 4.2.1.81 | ECO103_1752 | -
L-fucose isomerase | L-Fucose ⇌ L-fuculose | cytosol | 5.3.1.3 | ECO103_3345 | -
L-fuculokinase | ATP + L-fuculose → ADP + L-Fuculose 1-phosphate + H+ | cytosol | 2.7.1.51 | ECO103_3346 | -
fructose-1-phosphate kinase | ATP + D-Fructose 1-phosphate → ADP + D-Fructose 1,6-bisphosphate + H+ | cytosol | 2.7.1.56 | ECO103_2643 | -
fructoselysine 3-epimerase | psicoselysine ⇌ fructoselysine | cytosol | - | ECO103_4091 | -
Fructoselysine Kinase | ATP + fructoselysine → ADP + fructoselysine Phosphate + H+ | cytosol | - | ECO103_4092 | -
glycerol-2-phosphate phosphatase | Glycerol 2-phosphate + H2O → Glycerol + Phosphate | cytosol | 3.1.3.19 | ECO103_3050 | -
glycerol 2-phosphate phosphatase (periplasmic) | Glycerol 2-phosphate + H2O → Glycerol + Phosphate | periplasm | 3.1.3.19 | ECO103_4805 | -
galactarate dehydratase | D-Galactarate → 5-Dehydro-4-deoxy-D-glucarate + H2O | cytosol | 4.2.1.42 | ECO103_3873 | -
5-dehydro-4-deoxyglucarate aldolase | 5-Dehydro-4-deoxy-D-glucarate → 2-Hydroxy-3-oxopropanoate + Pyruvate | cytosol | 4.1.2.20 | ECO103_3871 | -
hydroxypyruvate isomerase | Hydroxypyruvate ⇌ 2-Hydroxy-3-oxopropanoate | cytosol | 5.3.1.22 | ECO103_0481 | -
tartronate semialdehyde reductase | 2-Hydroxy-3-oxopropanoate + H+ + Nicotinamide adenine dinucleotide - reduced ⇌ (R)-Glycerate + Nicotinamide adenine dinucleotide | cytosol | 1.1.1, 1.1.1.60 | ECO103_0482 or ECO103_3870 | -
L-galactonate oxidoreductase | L-Galactonate + Nicotinamide adenine dinucleotide → H+ + Nicotinamide adenine dinucleotide - reduced + D-Tagaturonate | cytosol | 1.1.1. | ECO103_5142 | -
glucuronate isomerase (D-galacturonate) | D-Galacturonate ⇌ D-Tagaturonate | cytosol | 5.3.1.12 | ECO103_3837 | -
tagaturonate reductase | D-Altronate + Nicotinamide adenine dinucleotide ⇌ H+ + Nicotinamide adenine dinucleotide - reduced + D-Tagaturonate | cytosol | 1.1.1.58 | ECO103_1651 | -
galactonate dehydratase | D-Galactonate → 2-Dehydro-3-deoxy-D-galactonate + H2O | cytosol | 4.2.1.140, 4.2.1.6 | ECO103_4466 | -
2-dehydro-3-deoxygalactonokinase | 2-Dehydro-3-deoxy-D-galactonate + ATP → 2-Dehydro-3-deoxy-D-galactonate 6-phosphate + ADP + H+ | cytosol | 2.7.1.178, 2.7.1.58 | ECO103_4464 | -
aldose-1-epimerase | beta D-Galactose → D-Galactose | periplasm | 5.1.3.3 | ECO103_0744 | -
a-galactosidase (melibiose) | H2O + Melibiose → D-Galactose + D-Glucose | cytosol | 3.2.1.22 | ECO103_4871 | -
galactokinase | ATP + D-Galactose ⇌ ADP + alpha-D-Galactose 1-phosphate + H+ | cytosol | 2.7.1.6 | ECO103_2524 or ECO103_0745 | -
glucarate dehydratase | D-Glucarate → 5-Dehydro-4-deoxy-D-glucarate + H2O | cytosol | 4.2.1.40 | ECO103_3331 or ECO103_3330 | -
Galactitol-1-phosphate dehydrogenase | Galactitol 1-phosphate + Nicotinamide adenine dinucleotide ⇌ H+ + Nicotinamide adenine dinucleotide - reduced + D-Tagatose 6-phosphate | cytosol | 1.1.1.251, 1.1.1. | ECO103_2565 | -
Phosphofructokinase | ATP + D-Tagatose 6-phosphate → ADP + H+ + D-Tagatose 1,6-biphosphate | cytosol | 2.7.1.11, 2.7.1.144, 2.7.1.56 | ECO103_4612 | -
glucuronate isomerase (D-glucuronate) | D-Glucuronate ⇌ D-Fructuronate | cytosol | 5.3.1.12 | ECO103_3837 | -
Mannonate oxidoreductase | D-Mannonate + Nicotinamide adenine dinucleotide ⇌ D-Fructuronate + H+ + Nicotinamide adenine dinucleotide - reduced | cytosol | 1.1.1.57 | ECO103_5104 | -
Hydroxypyruvate reductase (NADH) | H+ + Hydroxypyruvate + Nicotinamide adenine dinucleotide - reduced → (R)-Glycerate + Nicotinamide adenine dinucleotide | cytosol | 1.1.1.26, 1.1.1.29, 1.1.1.81 | ECO103_1078 or ECO103_4681 | -
Hydroxypyruvate reductase (NADPH) | H+ + Hydroxypyruvate + Nicotinamide adenine dinucleotide phosphate - reduced → (R)-Glycerate + Nicotinamide adenine dinucleotide phosphate | cytosol | 1.1.1, 1.1.1.79, 1.1.1.81 | ECO103_1078 or ECO103_4681 | -
b-galactosidase | H2O + Lactose → D-Galactose + D-Glucose | cytosol | 3.2.1.108, 3.2.1.23 | ECO103_0326 | -
b-galactosidase | H2O + Lactose → D-Galactose + D-Glucose | periplasm | 3.2.1.108, 3.2.1.23 | ECO103_2608 | -
Lyxose isomerase | L-Lyxose → L-Xylulose | cytosol | 5.3.1.- | ECO103_4624 | -
L-xylulokinase | ATP + L-Xylulose → ADP + H+ + L-Xylulose 5-phosphate | cytosol | 2.7.1.53 | ECO103_0064 or ECO103_4654 | -
malate decarboxylating oxidoreductase (decarboxylating) | D-Malate + Nicotinamide adenine dinucleotide → CO2 + Nicotinamide adenine dinucleotide - reduced + Pyruvate | cytosol | 1.1.1.83 | ECO103_1989 | -
2-O-alpha-mannosyl-6-phosphate-D-glycerate hydrolase | H2O + 2(alpha-D-Mannosyl-6-phosphate)-D-glycerate → (R)-Glycerate + D-Mannose 6-phosphate | cytosol | 3.2.1.170 | ECO103_0726 | -
mannose 6-phosphate phosphatase | H2O + D-Mannose 6-phosphate → D-Mannose + Phosphate | cytosol | - | ECO103_0866 | -
hexokinase (D-mannose:ATP) | ATP + D-Mannose → ADP + H+ + D-Mannose 6-phosphate | cytosol | 2.7.1.1, 2.7.1.7 | - | -
phosphomannomutase | D-Mannose 1-phosphate ⇌ D-Mannose 6-phosphate | cytosol | 5.4.2.8 | ECO103_2527 | -
D-mannonate hydrolyase | D-Mannonate → 2-Dehydro-3-deoxy-D-gluconate + H2O | cytosol | 4.2.1.8 | ECO103_5103 | -
2-Oxobutanoate formate lyase | 2-Oxobutanoate + Coenzyme A → Formate + Propanoyl-CoA | cytosol | 2.3.1, 2.3.1.54 | ((ECO103_0945 and ECO103_3861) and ECO103_3158) or (ECO103_0945 and ECO103_3861) | -
Formyl-CoA Transferase | Formyl-CoA + Oxalate ⇌ Formate + Oxalyl-CoA | cytosol | 2.8.3.16 | ECO103_2899 | -
Oxalyl-CoA decarboxylase | H+ + Oxalyl-CoA → CO2 + Formyl-CoA | cytosol | 4.1.1.8 | ECO103_2898 | -
Phosphoglycolate phosphatase | 2-Phosphoglycolate + H2O → Glycolate + Phosphate | cytosol | 3.1.3.18 | ECO103_4103 | -
Glycolate oxidase | Glycolate + Ubiquinone-8 → Glyoxylate + Ubiquinol-8 | cytosol | - | ECO103_3656 and ECO103_3654 and ECO103_3655 | -
Glycolate oxidase | Glycolate + Menaquinone 8 → Glyoxylate + Menaquinol 8 | cytosol | - | ECO103_3656 and ECO103_3654 and ECO103_3655 | -
Glycolate oxidase | 2-Demethylmenaquinone 8 + Glycolate → 2-Demethylmenaquinol 8 + Glyoxylate | cytosol | - | ECO103_3656 and ECO103_3654 and ECO103_3655 | -
Phytase (periplasm) | 6 H2O + myo-Inositol hexakisphosphate → myo-Inositol + 6 Phosphate | periplasm | - | ECO103_1025 | -
phosphopentomutase 2 (deoxyribose) | 2-Deoxy-D-ribose 1-phosphate ⇌ 2-Deoxy-D-ribose 5-phosphate | cytosol | 5.4.2.7 | ECO103_5244 | -
deoxyribose-phosphate aldolase | 2-Deoxy-D-ribose 5-phosphate → Acetaldehyde + Glyceraldehyde 3-phosphate | cytosol | 4.1.2.4 | ECO103_5242 | -
Phenylpropanoate Dioxygenase | H+ + Nicotinamide adenine dinucleotide - reduced + O2 + Phenylpropanoate → cis-3-(3-carboxyethyl)-3,5-cyclohexadiene-1,2-diol + Nicotinamide adenine dinucleotide | cytosol | 1.14.12.19 | ECO103_3055 and hcaF and ECO103_3060 and ECO103_3062 | -
2,3-dihydroxyphenylpropionate dehydrogenase | cis-3-(3-carboxyethyl)-3,5-cyclohexadiene-1,2-diol + Nicotinamide adenine dinucleotide → 3-(2,3-Dihydroxyphenyl)propanoate + H+ + Nicotinamide adenine dinucleotide - reduced | cytosol | 1.3.1.87 | ECO103_3061 | -
ribose 1-phosphokinase | ATP + alpha-D-Ribose 1-phosphate → ADP + H+ + D-Ribose 1,5-bisphosphate | cytosol | - | - | -
ribose-1,5-bisphosphokinase | ATP + D-Ribose 1,5-bisphosphate → ADP + 5-Phospho-alpha-D-ribose 1-diphosphate | cytosol | 2.7.4.23 | ECO103_4847 | -
ribose 5-phosphate phosphatase | H2O + alpha-D-Ribose 5-phosphate → Phosphate + D-Ribose | periplasm | - | ECO103_4805 | -
L-rhamnose isomerase | L-Rhamnose ⇌ L-Rhamnulose | cytosol | 5.3.1.14 | ECO103_4624 | -
rhamnulokinase | ATP + L-Rhamnulose → ADP + H+ + L-Rhamnulose 1-phosphate | cytosol | 2.7.1.5 | ECO103_4623 | -
L(+)-tartrate dehydratase | L-tartrate → H2O + Oxaloacetate | cytosol | 4.2.1.32 | ECO103_3741 and ECO103_3742 | -
Taurine dioxygenase | 2-Oxoglutarate + O2 + Taurine → Aminoacetaldehyde + CO2 + H+ + Sulfite + Succinate | cytosol | 1.14.11.17 | ECO103_0347 | -
alpha,alpha-trehalase (periplasm) | H2O + Trehalose → 2 D-Glucose | periplasm | 3.2.1.28 | ECO103_1299 | -
UDP-N-acetyl-D-galactosamine pyrophosphohydrolase (periplasm) | H2O + UDP-N-acetyl-D-galactosamine → N-Acetyl-D-galactosamine 1-phosphate + 2 H+ + UMP | periplasm | 3.6.1.45 | ECO103_0456 | -
N-acetyl-D-galactosamine 1-phosphatase (periplasm) | N-Acetyl-D-galactosamine 1-phosphate + H2O → N-Acetyl-D-galactosamine + Phosphate | periplasm | 3.1.3.10 | - | -
UDP-N-acetyl-D-glucosamine pyrophosphohydrolase (periplasm) | H2O + UDP-N-acetyl-D-glucosamine → N-Acetyl-D-glucosamine 1-phosphate + 2 H+ + UMP | periplasm | 3.6.1.45 | ECO103_0456 | -
N-acetyl-D-glucosamine 1-phosphatase (periplasm) | N-Acetyl-D-glucosamine 1-phosphate + H2O → N-Acetyl-D-glucosamine + Phosphate | periplasm | 3.1.3.10 | - | -
UDPgalactose pyrophosphohydrolase | H2O + UDPgalactose → alpha-D-Galactose 1-phosphate + 2 H+ + UMP | periplasm | 3.6.1.45 | ECO103_0456 | -
D-galactose 1-phosphatase | alpha-D-Galactose 1-phosphate + H2O → D-Galactose + Phosphate | periplasm | 3.1.3.94 | ECO103_1048 | -
UDPglucose pyrophosphohydrolase | H2O + UDPglucose → D-Glucose 1-phosphate + 2 H+ + UMP | periplasm | 3.6.1.45, 3.6.1.8, 3.6.1.9 | ECO103_0456 | -
UDP-D-glucuronate pyrophosphohydrolase (periplasm) | H2O + UDP-D-glucuronate → D-Glucuronate 1-phosphate + 2 H+ + UMP | periplasm | - | ECO103_0456 | -
Glucuronate 1-phosphate phosphatase (periplasm) | D-Glucuronate 1-phosphate + H2O → D-Glucuronate + Phosphate | periplasm | - | - | -
Uridine hydrolase | H2O + Uridine → D-Ribose + Uracil | cytosol | 3.2.2.3 | ECO103_2637 or ECO103_0658 or ECO103_0031 | -
xylose isomerase | D-Xylose ⇌ D-Xylulose | cytosol | 5.3.1.5 | ECO103_4669 | -
xylulokinase | ATP + D-Xylulose → ADP + H+ + D-Xylulose 5-phosphate | cytosol | 2.7.1.17 | ECO103_0064 or ECO103_4670 | -
D Tagatose 1 phosphate kinase | ATP + D-Tagatose-1-phosphate → ADP + H+ + D-Tagatose 1,6-biphosphate | cytosol | - | ECO103_1915 | -
chitobiose-6-phosphate hydrolase | chitobiose-6-phosphate + H2O → N-Acetyl-D-glucosamine 6-phosphate + N-Acetyl-D-glucosamine | cytosol | - | ECO103_1927 | - Closed in the default model.
2hh24dd hydratase | 2-Hydroxyhepta-2-4-dienedioate + H2O → 2,4-Dihydroxyhept-2-enedioate | cytosol | - | ECO103_5132 | -
2,4-dihydroxyhept-2-ene-1,7-dioic acid aldolase | 2,4-Dihydroxyhept-2-enedioate → Pyruvate + Succinic semialdehyde | cytosol | 4.1.2, 4.1.2.52 | ECO103_5131 and rhmA | -
sucrose hydrolase | H2O + Sucrose → D-Fructose + D-Glucose | cytosol | 2.4.1.10, 2.4.1.4, 2.4.1.9 | ECO103_2888 | -
Salicin hydrolase | H2O + Salicin → 2 Hydroxymethyl phenol + D-Glucose | cytosol | 3.2.1.21 | ECO103_1664 | -
cellobiose hydrolase | Cellobiose 6 phosphate → D-Glucose 6-phosphate + D-Glucose | cytosol | 3.2.1.86 | ECO103_1664 | -
cellobiose hydrolase | Cellobiose → 2 D-Glucose | cytosol | 3.2.1.21, 3.2.1.74 | ECO103_1664 | -
L-fucose isomerase | D-Arabinose ⇌ D-Ribulose | cytosol | 5.3.1.3 | ECO103_3345 | -
Galactosamine-6-phosphate isomerase | N Acetyl D galactosamine 6 phosphate → D-Tagatose 6-phosphate | cytosol | - | ECO103_3888 | -
gamma-glutamyl-gamma aminobutyric acid dehydrogenase | gamma-glutamyl-gamma-butyraldehyde + H2O + Nicotinamide adenine dinucleotide phosphate ⇌ gamma-glutamyl-gamma aminobutyric acid + 2 H+ + Nicotinamide adenine dinucleotide phosphate - reduced | cytosol | 1.2.1.- | ECO103_1464 | -
gamma-glutamyl-gamma-aminobutyric acid hydrolase | gamma-glutamyl-gamma aminobutyric acid + H2O → 4-Aminobutanoate + L-Glutamate | cytosol | 3.5.1.94 | ECO103_1462 | -
gamma glutamyl putrescine synthase | ATP + L-Glutamate + Putrescine → ADP + gamma-glutamyl-putrescine + H+ + Phosphate | cytosol | 6.3.1.11 | ECO103_1461 | -
gamma glutamyl putrescine oxidase | gamma-glutamyl-putrescine + H2O + O2 → gamma-glutamyl-gamma-butyraldehyde + Hydrogen peroxide + Ammonium | cytosol | - | ECO103_1465 | -

Genes: ECO103_4681, ECO103_0329, ECO103_4654, ECO103_3944, ECO103_3243, ECO103_2183, ECO103_4663, ECO103_3477, ECO103_4820, ECO103_2946, ECO103_3966, ECO103_0031, ECO103_0673, ECO103_0338, ECO103_1522, ECO103_1464, ECO103_4646, ECO103_4836, ECO103_4843, ECO103_0488, ECO103_4837, ECO103_3836, ECO103_4134, ECO103_3964, ECO103_3963, ECO103_0063, ECO103_4985, ECO103_3055, hcaF, ECO103_3060, ECO103_3062, ECO103_2637, ECO103_0658, ECO103_3446, ECO103_1927, ECO103_4464, ECO103_4254, ECO103_4465, ECO103_1530, ECO103_1302, ECO103_1301, ECO103_1300, ECO103_2934, ECO103_2935, ECO103_3061, ECO103_0330, ECO103_0583, ECO103_0201, ECO103_3694, ECO103_4659, ECO103_5242, ECO103_1752, ECO103_0866, ECO103_3345, ECO103_3346, ECO103_3276, ECO103_3343, ECO103_2899, ECO103_2643, ECO103_4090, ECO103_4091, ECO103_4092, ECO103_3050, ECO103_4805, ECO103_4571, ECO103_0674, ECO103_1048, ECO103_3873, ECO103_5142, ECO103_4466, ECO103_2524, ECO103_0745, ECO103_0744, ECO103_4871, ECO103_1462, ECO103_1465, ECO103_1461, ECO103_0435, ECO103_3871, ECO103_3331, ECO103_3330, ECO103_2565, ECO103_4702, ECO103_3656, ECO103_3654, ECO103_3655, ECO103_4602, ECO103_4159, ECO103_3837, ECO103_1532, ECO103_0369, ECO103_0331, ECO103_0334, ECO103_0481, ECO103_1078, ECO103_4989, ECO103_4653, ECO103_0326, ECO103_2608, ECO103_1547, ECO103_3342, ECO103_4624, ECO103_4582, ECO103_1989, ECO103_1753, ECO103_5104, ECO103_0726, ECO103_0316, ECO103_0314, ECO103_0315, ECO103_0118, ECO103_0377, ECO103_4135, ECO103_3493, ECO103_3491, ECO103_5103, ECO103_0945, ECO103_3861, ECO103_3158, ECO103_0332, ECO103_2898, ECO103_1524, ECO103_1531, ECO103_1534, ECO103_1525, ECO103_1526, ECO103_1527, ECO103_1528, ECO103_1529, ECO103_1535, ECO103_4612, ECO103_4103, ECO103_3230, ECO103_0685, ECO103_1025, ECO103_2527, ECO103_3862, scpC, ECO103_4098, ECO103_5244, ECO103_2761, ECO103_4847, ECO103_4405, ECO103_0064, ECO103_4991, ECO103_4651, ECO103_0062, ECO103_4623, ECO103_4625, ECO103_3240, ECO103_1651, ECO103_3741, ECO103_3742, ECO103_0347, ECO103_3877, ECO103_3884, ECO103_5035, ECO103_2157, ECO103_2156, ECO103_4247, ECO103_1299, ECO103_0482, ECO103_3870, ECO103_0456, ECO103_0747, ECO103_0746, ECO103_0489, ECO103_4990, ECO103_4669, ECO103_4670, ECO103_5131, rhmA, ECO103_1915, ECO103_5132, ECO103_2888, ECO103_1664, ECO103_3888